vanillin and vanillate degradation II in an organism or community that the file does not name
Subsystem of GCA_002925905.1 (dienerlab/2026_strain_course), a genome-scale metabolic model of an organism or community that the file does not name. It holds 3 reactions and 11 genes.

reaction | equation | compartment | EC | gene rule | PMID
vanillin:NAD oxidoreductase | H2O + NAD + Vanillin -> 2 H+ + NADH + Vanillate | cytosol | 1.2.1.67 | PRDB01000001_1_1227 or PRDB01000001_1_866 or PRDB01000001_1_880 or PRDB01000002_1_49 or PRDB01000005_1_69 or PRDB01000006_1_224 or PRDB01000007_1_26 or PRDB01000007_1_68 or PRDB01000007_1_75 or PRDB01000008_1_181 or PRDB01000011_1_191 | -
G6PDH1 | NAD + D-glucose-6-phosphate -> H+ + NADH + 6-phospho-D-glucono-1-5-lactone | cytosol | 1.2.1.67 | PRDB01000001_1_1227 or PRDB01000001_1_880 or PRDB01000002_1_49 or PRDB01000007_1_26 or PRDB01000007_1_68 or PRDB01000007_1_75 or PRDB01000008_1_181 or PRDB01000011_1_191 | -
Vanillin: NAD oxidoreductase (34dhbald) | H2O + NAD + Protocatechualdehyde <-> H+ + NADH + Protocatechuate | cytosol | 1.2.1.67 | PRDB01000001_1_1227 or PRDB01000001_1_866 or PRDB01000001_1_880 or PRDB01000002_1_49 or PRDB01000005_1_69 or PRDB01000006_1_224 or PRDB01000007_1_26 or PRDB01000007_1_68 or PRDB01000007_1_75 or PRDB01000008_1_181 or PRDB01000011_1_191 | -